A KEGG organism pathway
Organism: Staphylococcus aureus 502A (Prokaryotes > Bacteria > Bacilli > Staphylococcus)
Projected from a reference pathway through KEGG orthologs, so not all of it need apply to this organism.

Genes:
  CH52_03180: 16S ribosomal RNA [K01977]
  CH52_03200: 16S ribosomal RNA [K01977]
  CH52_03445: 16S ribosomal RNA [K01977]
  CH52_08120: 16S ribosomal RNA [K01977]
  CH52_08665: 16S ribosomal RNA [K01977]
  CH52_09625: 16S ribosomal RNA [K01977]
  CH52_03175: 23S ribosomal RNA [K01980]
  CH52_03190: 23S ribosomal RNA [K01980]
  CH52_03440: 23S ribosomal RNA [K01980]
  CH52_08125: 23S ribosomal RNA [K01980]
  CH52_08670: 23S ribosomal RNA [K01980]
  CH52_09640: 23S ribosomal RNA [K01980]
  CH52_03170: 5S ribosomal RNA [K01985]
  CH52_03185: 5S ribosomal RNA [K01985]
  CH52_03245: 5S ribosomal RNA [K01985]
  CH52_03435: 5S ribosomal RNA [K01985]
  CH52_08130: 5S ribosomal RNA [K01985]
  CH52_08675: 5S ribosomal RNA [K01985]
  CH52_09645: 5S ribosomal RNA [K01985]
  CH52_11695: 30S ribosomal protein S1 [K02945]
  CH52_12805: 30S ribosomal protein S2 [K02967]
  CH52_07735: 30S ribosomal protein S3 [K02982]
  CH52_10510: 30S ribosomal protein S4 [K02986]
  CH52_07790: 30S ribosomal protein S5 [K02988]
  CH52_03900: 30S ribosomal protein S6 [K02990]
  CH52_03025: 30S ribosomal protein S7 [K02992]
  CH52_07775: 30S ribosomal protein S8 [K02994]
  CH52_07870: 30S ribosomal protein S9 [K02996]
  CH52_07700: 30S ribosomal protein S10 [K02946]
  CH52_07830: 30S ribosomal protein S11 [K02948]
  CH52_03030: 30S ribosomal protein S12 [K02950]
  CH52_07825: 30S ribosomal protein S13 [K02952]
  rpsN (CH52_07770): 30S ribosomal protein S14 [K02954]
  CH52_12385: 30S ribosomal protein S14 [K02954]
  CH52_12720: 30S ribosomal protein S15 [K02956]
  rpsP (CH52_12895): 30S ribosomal protein S16 [K02959]
  CH52_07750: 30S ribosomal protein S17 [K02961]
  CH52_03890: 30S ribosomal protein S18 [K02963]
  CH52_07725: 30S ribosomal protein S19 [K02965]
  CH52_11135: 30S ribosomal protein S20 [K02968]
  CH52_11190: 30S ribosomal protein S21 [K02970]
  CH52_03065: 50S ribosomal protein L1 [K02863]
  rplB (CH52_07720): 50S ribosomal protein L2 [K02886]
  CH52_07705: 50S ribosomal protein L3 [K02906]
  CH52_07710: 50S ribosomal protein L4 [K02926]
  CH52_07765: 50S ribosomal protein L5 [K02931]
  CH52_07780: 50S ribosomal protein L6 [K02933]
  CH52_03035: ribosomal protein L7Ae [K07590]
  CH52_05375: 50S ribosomal protein L9 [K02939]
  CH52_03060: 50S ribosomal protein L10 [K02864]
  CH52_03070: 50S ribosomal protein L11 [K02867]
  rplL (CH52_03055): 50S ribosomal protein L7/L12 [K02935]
  CH52_07865: 50S ribosomal protein L13 [K02871]
  CH52_07755: 50S ribosomal protein L14 [K02874]
  CH52_07800: 50S ribosomal protein L15 [K02876]
  CH52_07740: 50S ribosomal protein L16 [K02878]
  CH52_07840: 50S ribosomal protein L17 [K02879]
  CH52_07785: 50S ribosomal protein L18 [K02881]
  CH52_12880: 50S ribosomal protein L19 [K02884]
  CH52_10710: 50S ribosomal protein L20 [K02887]
  CH52_10830: 50S ribosomal protein L21 [K02888]
  CH52_07730: 50S ribosomal protein L22 [K02890]
  CH52_07715: 50S ribosomal protein L23 [K02892]
  CH52_07760: 50S ribosomal protein L24 [K02895]
  CH52_03330: 50S ribosomal protein L25 [K02897]
  CH52_10840: 50S ribosomal protein L27 [K02899]
  CH52_12965: 50S ribosomal protein L28 [K02902]
  CH52_07745: 50S ribosomal protein L29 [K02904]
  CH52_07795: 50S ribosomal protein L30 [K02907]
  rpmE2 (CH52_08360): 50S ribosomal protein L31 type [K02909]
  rpmF (CH52_00250): 50S ribosomal protein L32 [K02911]
  CH52_11315: 50S ribosomal protein L33 [K02913]
  CH52_12390: 50S ribosomal protein L33 [K02913]
  CH52_05450: 50S ribosomal protein L34 [K02914]
  rpmI (CH52_10705): 50S ribosomal protein L35 [K02916]
  rpmJ (CH52_07820): 50S ribosomal protein L36 [K02919]

The pathway described above: Ribosome - Staphylococcus aureus 502A
KEGG pathway saud03010
Class: Genetic Information Processing > Translation
